170187.11 (emmamglass/PATHGENN), a genome-scale metabolic model of Streptococcus pneumoniae TIGR4: subsystems with one or two reactions
The model file names no subsystems; reactions are grouped by the subsystem or pathway that their identifiers have in BiGG, VMH, KEGG or MetaCyc, so a group may be only a fragment of its pathway.
Gene identifiers with a prefix, such as spn:SP_0421, appear to be sequence matches in KEGG and can belong to other species.

1. rxn07573, EC 1.1.1.-
   3-Oxostearoyl-CoA + NADPH + H+ <=> 3-Hydroxystearoyl-CoA + NADP  (cytosol)
   Genes: spn:SP_0421 or spn:SP_0793
Subsystem: Biosynthesis of unsaturated fatty acids

1. Glutathione: 15-HPETE oxidoreductase, EC 1.11.1.9
   2 GSH + 15(S)-HPETE => H2O + Oxidized glutathione + 15(S)-HETE  (cytosol)
   Genes: spn:SP_0313 or cjt:EG359_03770 or hyz:AXW84_14840
2. Glutathione: 5-HPETE oxidoreductase, EC 1.11.1.9
   5(S)-HPETE + 2 GSH => 5-HETE + H2O + Oxidized glutathione  (cytosol)
   Genes: spn:SP_0313 or cjt:EG359_03770 or hyz:AXW84_14840
Subsystem: Arachidonic acid metabolism

1. rxn04482
   FMN + (S)-4-Hydroxymandelate <=> FMNH2 + 4-Hydroxybenzoylformate  (cytosol)
   Genes: mrm:A7982_09601
Subsystem: Biosynthesis of vancomycin group antibiotics

1. (R)-Prunasin beta-D-glucohydrolase, EC 3.2.1.118
   H2O + (R)-Prunasin <=> Mandelonitrile + ALPHA-D-GLUCOSE  (cytosol)
   Genes: noa:BKM31_32915 or spn:SP_2021
2. amygdalin beta-glucosidase, EC 3.2.1.117
   (R)-Prunasin + ALPHA-D-GLUCOSE <=> (R)-Amygdalin + H2O  (cytosol)
   Genes: noa:BKM31_32915 or spn:SP_2021
Subsystem: Cyanoamino acid metabolism

1. Beta-D-Glucosyl-2-Coumarinate Glucohydrolase, EC 3.2.1.21
   beta-D-Glucosyl-2-coumarinate + H2O <=> beta-D-Glucose + 2-Coumarinate  (cytosol)
   Genes: noa:BKM31_32915 or spn:SP_2021
2. S-Adenosyl-L-Methionine:Caffeoyl-Coa 3-O-Methyltransferase, EC 2.1.1.104
   5-Hydroxyferuloyl-CoA + S-Adenosyl-L-methionine <=> Sinapoyl-CoA + S-Adenosyl-homocysteine + H+  (cytosol)
   Genes: bsto:C0V70_03435
Subsystem: Phenylpropanoid biosynthesis

1. rxn07486, EC 2.7.1.69
   L-Ascorbate + Protein N-pros-phosphohistidine <=> L-Ascorbate 6-phosphate + Protein histidine  (cytosol)
   Genes: spn:SP_2038 or spn:SP_2036 or spn:SP_2129 or spn:SP_2037 or sub:SUB1761 or spn:SP_2130 or pih:UB51_09680 or adc:FOC79_05775
2. L-ascorbate 6-phosphate lactonase, EC 3.1.1.-
   H2O + L-Ascorbate 6-phosphate <=> 3-keto-L-gulonate-6-phosphate  (cytosol)
   Genes: spn:SP_2031
Subsystem: Ascorbate and aldarate metabolism

1. CTP:3-deoxy-D-manno-octulosonate cytidylyltransferase, EC 2.7.7.38
   CTP + KDO => CMP-KDO + PPi + H+  (cytosol)
   Genes: lyj:FKV23_08795
2. Udp-2,3-Bis(3-Hydroxytetradecanoyl)Glucosamine:2,3-Bis-(3-Hydroxytetradecanoyl)-Alpha-D-Glucosaminyl-1-Phosphate 2,3-Bis(3-Hydroxytetradecanoyl)-Glucosaminyltransferase, EC 2.4.1.182
   UDP-2,3-bis(3-hydroxytetradecanoyl)glucosamine + Lipid X <=> Lipid A disaccharide + UDP  (cytosol)
   Genes: bacc:BRDCF_p905
Subsystem: Lipopolysaccharide biosynthesis

1. GDPmannose:dolichyl-phosphate O-beta-D-mannosyltransferase, EC 2.4.1.83
   GDP-mannose + Dolichyl phosphate + H+ <=> Dolichyl phosphate D-mannose + GDP  (cytosol)
   Genes: mag:amb1082 or teu:TEU_03795
Subsystem: N-Glycan biosynthesis

1. Glu-Trna(Gln):L-Glutamine Amido-Ligase(Adp-Forming), EC 6.3.5.7
   Glu-tRNA(Gln) + H2O + ATP + L-Glutamine <=> Gln-tRNA(Gln) + ADP + Phosphate + L-Glutamate + H+  (cytosol)
   Genes: spn:SP_0438 or ert:EUR_22340 or era:ERE_19120 or ere:EUBREC_1168 or spn:SP_0436 or spn:SP_0437
2. Asp-tRNA(Asn):L-glutamine amido-ligase (ADP-forming), EC 6.3.5.6
   Asn-tRNA(Asn) + ADP + Phosphate + L-Glutamate + 2 H+ <=> Asp-tRNA(Asn) + H2O + ATP + L-Glutamine  (cytosol)
   Genes: spn:SP_0438 or ert:EUR_22340 or era:ERE_19120 or ere:EUBREC_1168 or spn:SP_0436 or spn:SP_0437
Subsystem: Aminoacyl-tRNA biosynthesis

1. Biotin:CoA ligase (AMP-forming), EC 6.2.1.11, 6.3.4.10, 6.3.4.11
   BIOT + ATP => Biotinyl-5-AMP + PPi  (cytosol)
   Genes: spn:SP_1900 or wci:WS105_0555
2. Biotinyl-5'-AMP:apo-[carboxylase] ligase (AMP-forming), EC 6.3.4.10, 6.3.4.11, 6.3.4.15
   Apo-[carboxylase] + Biotinyl-5-AMP <=> AMP + 2 H+ + Holo-[carboxylase]  (cytosol)
   Genes: spn:SP_1900 or wci:WS105_0555
Subsystem: Biotin metabolism

1. Estrone 3-sulfate sulfohydrolase, EC 3.1.6.1, 3.1.6.2
   Estrone 3-sulfate + H2O => Estrone + Sulfate + H+  (cytosol)
   Genes: vir:X953_15095
Subsystem: Steroid hormone biosynthesis

1. Pyruvate Dehydrogenase, EC 1.2.1.-, 1.2.1.M10, 1.2.4.1
   NAD + CoA + Pyruvate <=> NADH + CO2 + Acetyl-CoA  (cytosol)
   Genes: spn:SP_1164 or spn:SP_1163 or spn:SP_1162 or spn:SP_1161
Subsystem: pyruvate fermentation to acetate and lactate I

1. 4-amino-5-aminomethyl-2-methylpyrimidine aminohydrolase, EC 3.5.99.2
   NH3 + Toxopyrimidine => (4-amino-2-methylpyrimidin-5-yl)methanaminium + H2O + H+  (cytosol)
   Genes: spn:SP_0722 or spd:SPD_0622
Subsystem: base-degraded thiamine salvage

1. (S)-2-Hydroxy-2-Methyl-3-Oxobutanoate Carboxy-Lyase, EC 4.1.1.5
   (2S)-2-hydroxy-2-methyl-3-oxobutanoate + H+ => (-)-acetoin + CO2  (cytosol)
   Genes: spn:SP_1392
2. butanal dehydrogenase, EC 1.2.1.10, 1.2.1.57, 1.2.1.87
   Butanal + NAD + CoA <=> Butyryl-CoA + NADH + H+  (cytosol)
   Genes: spn:SP_2026
Subsystem: Butanoate metabolism

1. Phosphoenolpyruvate:glycerone phosphotransferase, EC 2.7.1.121
   Glycerone + Phosphoenolpyruvate => Pyruvate + Glycerone-phosphate  (cytosol)
   Genes: mpro:BJP34_00205 or cai:Caci_1098 or spn:SP_1173 or labt:FIU93_29430
Subsystem: glycerol degradation V

1. primary_alcohol:NAD+ oxidoreductase, EC 1.1.1.1, 1.1.1.71
   1-Alcohol + NAD <=> RCHO + NADH + H+  (cytosol)
   Genes: spn:SP_1855 or std:SPPN_10495 or snx:SPNOXC19020 or spn:SP_0285 or spn:SP_2026
2. Probable Enoyl-Coa Hydratase/Isomerase, EC 4.2.1.-, 4.2.1.17, 4.2.1.55
   Crotonyl-CoA + H2O <=> (S)-3-Hydroxybutyryl-CoA  (cytosol)
   Genes: dex:HWD60_13890
Subsystem: Fatty Acid Degradation

1. 3,4-Dihydroxyphenylglycolaldehyde Reductase, EC 1.1.1.1
   3,4-Dihydroxymandelaldehyde + NADH + H+ <=> 3,4-Dihydroxyphenylethyleneglycol + NAD  (cytosol)
   Genes: spn:SP_1855 or std:SPPN_10495 or snx:SPNOXC19020 or spn:SP_0285 or spn:SP_2026
2. L-Tyrosine Ammonia-Lyase (Trans-P-Hydroxycinnamate-Forming), EC 4.3.1.23, 4.3.1.25
   L-Tyrosine => 4-Coumarate + NH3  (cytosol)
Subsystem: Tyrosine metabolism

1. Retinol Dehydrogenase, EC 1.1.1.1, 1.1.1.105
   Retinol + NAD <=> Retinal + NADH + H+  (cytosol)
   Genes: spn:SP_1855 or std:SPPN_10495 or anp:FK178_02555 or spn:SP_0285
Subsystem: Retinol metabolism

1. S-Methyl-5'-Thioadenosine Amidohydrolase, EC 3.5.4.31
   H2O + H+ + 5-Methylthioadenosine <=> 5'-Deoxy-5'-methylthioinosine + NH3  (cytosol)
   Genes: spx:SPG_1296 or snc:HMPREF0837_11194 or spn:SP_1356 or spp:SPP_1375 or spw:SPCG_1345
Subsystem: S-methyl-5'-thioadenosine degradation III

1. Acetate Kinase (Ec:2.7.2.1), EC 2.7.2.15
   ATP + Acetate <=> ADP + Acetylphosphate  (cytosol)
   Genes: spn:SP_2044 or achr:C2U31_11105
2. Acetyl-Coa:Phosphate Acetyltransferase, EC 2.3.1.8
   Phosphate + Acetyl-CoA <=> CoA + Acetylphosphate  (cytosol)
   Genes: spn:SP_1100 or fop:FNB79_15840
Subsystem: Taurine and hypotaurine metabolism

1. N-Acetyl-D-galactosaminyl-(N-acetylneuraminyl)-D-galactosyl-D- glucosylceramide N-acetylhexosaminohydrolase, EC 3.2.1.52
   GM2 + H2O <=> GM3 + N-Acetyl-beta-D-galactosamine  (cytosol)
   Genes: spn:SP_2141 or sor:SOR_1642 or spn:SP_0057 or vig:BKP57_05100 or fbe:FF125_09250
Subsystem: Glycosphingolipid biosynthesis - ganglio series

1. Acrylamidase, EC 3.5.1.4
   Acrylamide + H2O => Acrylate + NH3  (cytosol)
   Genes: vei:Veis_0353 or lagg:B0E33_10030 or fbt:D770_25305
2. rxn03704, EC 1.13.11.2
   3-Vinylcatechol + O2 => 2-Hydroxy-6-oxoocta-2,4,7-trienoate + H+  (cytosol)
   Genes: spn:SP_0073
Subsystem: Styrene degradation

1. Indole Acetamide Hydrolase, EC 3.5.1.4
   Indole-3-acetamide + H2O => Indoleacetate + NH3  (cytosol)
   Genes: vei:Veis_0353 or lagg:B0E33_10030 or fbt:D770_25305
2. 2-Aminomuconate Aminohydrolase, EC 3.5.99.5
   o-Aminomuconate + H2O => 4-Oxalocrotonate + NH3  (cytosol)
   Genes: mmai:sS8_3505
Subsystem: Tryptophan metabolism

1. S-Adenosyl-L-Methionine:Dtdp-3-Amino-3,4,6-Trideoxy-Alpha-D-Glucopyranose 3-N,N-Dimethyltransferase, EC 2.1.1.234
   dTDP-3-amino-3,4,6-trideoxy-alpha-D-glucose + 2 S-Adenosyl-L-methionine => dTDP-alpha-D-desosamine + 2 S-Adenosyl-homocysteine + 2 H+  (cytosol)
   Genes: sen:SACE_0718
Subsystem: Polyketide sugar unit biosynthesis

1. O3-Acetyl-L-serine acetate-lyase (adding hydrogen sulfide), EC 2.5.1.47
   O-Acetyl-L-serine + Selenide <=> Selenocysteine + Acetate  (cytosol)
   Genes: spn:SP_2210
Subsystem: superpathway of seleno-compound metabolism

1. Carbonic acid hydro-lyase, EC 4.2.1.1
   H+ + H2CO3 <=> H2O + CO2  (cytosol)
   Genes: spn:SP_0024
Subsystem: cyanate degradation

1. 5-fluoromuconolactone lactonohydrolase, EC 3.1.1.45
   5-Fluoromuconolactone + H2O <=> F- + 2 H+ + Maleylacetate  (cytosol)
   Genes: llu:AKJ09_01258
2. 4-fluoromuconolactone lactonohydrolase, EC 3.1.1.45
   4-Fluoromuconolactone + H2O <=> 2 H+ + F- + Maleylacetate  (cytosol)
   Genes: llu:AKJ09_01258
Subsystem: Fluorobenzoate degradation

1. 3-Ketolactose Hydrolase, EC 3.2.1.23
   3-Ketolactose + H2O <=> 3-Keto-beta-D-galactose + beta-D-Glucose  (cytosol)
   Genes: alus:STSP2_02529 or stv:V470_03170 or spn:SP_0648
Subsystem: lactose degradation II

1. Hydroxymethylglutaryl Coa Synthase, Mitochondrial, EC 2.3.3.10, 4.1.3.5
   Acetoacetyl-CoA + H2O + Acetyl-CoA => HMG-CoA + CoA + H+  (cytosol)
   Genes: spn:SP_1727
Subsystem: Synthesis and degradation of ketone bodies

1. Cephalosporin-C acetylhdrolase, EC 3.1.1.41
   Cephalosporin C + H2O <=> Deacetylcephalosporin C + Acetate + H+  (cytosol)
   Genes: spn:SP_1695
Subsystem: Penicillin and cephalosporin biosynthesis

1. ATP:lipoate adenylyltransferase, EC 2.7.7.63
   (R)-Lipoic acid + ATP => PPi + Lipoyl-AMP  (cytosol)
   Genes: spn:SP_1160
2. rxn07585, EC 2.7.7.63
   Lipoyl-AMP + Apoprotein <=> Protein N6-(lipoyl)lysine + AMP + 2 H+  (cytosol)
   Genes: spn:SP_1160
Subsystem: Lipoic acid metabolism

1. 2-Oxoglutarate dehydrogenase complex, EC 1.2.1.M9, 1.2.4.2, 1.8.1.4
   NAD + CoA + 2-Oxoglutarate <=> NADH + CO2 + Succinyl-CoA  (cytosol)
   Genes: spn:SP_1161
Subsystem: superpathway of cytosolic glycolysis (plants), pyruvate dehydrogenase and TCA cycle

1. R06113, EC 3.2.1.122, 3.2.1.93
   H2O + Trehalose 6-phosphate <=> beta-D-Glucose + beta-D-Glucose 6-phosphate  (cytosol)
   Genes: spn:SP_1883
Subsystem: trehalose degradation I (low osmolarity)

1. 1-deoxy-1-imino-D-erythrose 4-phosphate synthase, EC 2.2.1.1
   Aminofructose 6-phosphate + ribose-5-phosphate <=> Iminoerythrose 4-phosphate + Sedoheptulose7-phosphate  (cytosol)
   Genes: spn:SP_2127 or spn:SP_1615 or spn:SP_2128 or apv:Apar_0129 or spn:SP_2030
Subsystem: Biosynthesis of ansamycins

1. Transketolase, Putative, EC 2.2.1.1
   D-fructose-6-phosphate + Glyceraldehyde3-phosphate <=> D-Xylulose5-phosphate + D-Erythrose4-phosphate  (cytosol)
   Genes: spn:SP_2127 or spn:SP_1615 or spn:SP_2128 or apv:Apar_0129 or spn:SP_2030
2. Sedoheptulose 1,7-Bisphosphate D-Glyceraldehyde-3-Phosphate-Lyase, EC 4.1.2.-, 4.1.2.13
   Glycerone-phosphate + D-Erythrose4-phosphate <=> Sedoheptulose 1,7-bisphosphate  (cytosol)
   Genes: spn:SP_0605
Subsystem: Carbon fixation in photosynthetic organisms

1. 3-Hydroxypropionyl-CoA hydro-lyase, EC 4.2.1.116, 4.2.1.17
   3-Hydroxypropanoyl-CoA <=> Acrylyl-CoA + H2O  (cytosol)
   Genes: dex:HWD60_13890
Subsystem: beta-Alanine metabolism

1. Atech2, EC 4.2.1.119, 4.2.1.17, 4.2.1.55
   3-Hydroxybutanoyl-CoA <=> H2O + Crotonyl-CoA  (cytosol)
   Genes: dex:HWD60_13890
Subsystem: unsaturated, even numbered fatty acid beta-oxidation

1. Adenylyl-Molybdopterin:Molybdate Molybdate Transferase (Amp-Forming), EC 2.10.1.1
   Molybdate + 5'-O-{[({[(5aR,8R,9aR)-2-amino-4-oxo-6-sulfanyl-7-sulfido-3,5,5a,8,9a,10-hexahydro-4H-pyrano[3,2-g]pteridin-8-yl]methoxy}phosphinato)oxy]phosphinato}adenosine + H+ <=> Mo-molybdopterin + H2O + AMP  (cytosol)
   Genes: aai:AARI_04680 or iva:Isova_2221
Subsystem: molybdenum cofactor biosynthesis

1. Udp-N-Acetyl-D-Mannosamine:N-Acetyl-Beta-D-Glucosaminyldiphosphoundecaprenol Beta-1,4-N-Acetylmannosaminyltransferase, EC 2.4.1.187
   Undecaprenyl diphospho N-acetyl-glucosamine + UDP-N-acetyl-D-mannosamine => N-Acetyl-beta-D-mannosaminyl-1,4-N-acetyl-D- glucosaminyldiphosphoundecaprenol + UDP  (cytosol)
Subsystem: poly(ribitol phosphate) wall teichoic acid biosynthesis I (B. subtilis)

1. RXN-8871, EC 3.5.1.-
   4-Coumarate + H2O => Acetate + p-Hydroxybenzaldehyde  (cytosol)
Subsystem: vanillin biosynthesis I

1. Farnesyl Diphosphate:Isopentenyl Diphosphate Farnesyl Cistransferase, EC 2.5.1.-
   Isopentenyldiphosphate + Farnesyldiphosphate => trans,trans,cis-Geranylgeranyl diphosphate + PPi + H+  (cytosol)
Subsystem: rubber biosynthesis

1. Udp-N-Acetyl-D-Glucosamine:Undecaprenyl-Phosphate N-Acetyl-D-Glucosamine Phosphotransferase, EC 2.7.8.33
   UDP-N-acetylglucosamine + Undecaprenylphosphate => UMP + Undecaprenyl diphospho N-acetyl-glucosamine  (cytosol)
Subsystem: enterobacterial common antigen biosynthesis

1. RXN-9458.ce
   2 Fe2+ [extracellular] => 2 Fe2+ [cytosol]
Subsystem: iron reduction and absorption

1. L-Aspartate-4-Semialdehyde Hydro-Lyase (Adding Pyruvate And Cyclizing), EC 4.2.1.52
   Pyruvate + L-Aspartate4-semialdehyde => Dihydrodipicolinate + 2 H2O + H+  (cytosol)
Subsystem: L-lysine biosynthesis I

1. L-aspartate transport via diffusion (extracellular to periplasm)
   L-Aspartate [extracellular] => L-Aspartate [cytosol]
2. L-alanine transport via diffusion (extracellular to periplasm)
   L-Alanine [extracellular] => L-Alanine [cytosol]
Subsystem: C4 photosynthetic carbon assimilation cycle, NAD-ME type